# Cardiolipin Biosynthesis CL(14:0/16:0/22:5(4Z,7Z,10Z,13Z,16Z)/22:5(7Z,10Z,13Z,16Z,19Z)) (PW201634)

Organism: Homo sapiens
Category: Metabolic

## Description
Cardiolipin (CL) is an important component of the inner mitochondrial membrane where it constitutes about 20% of the total lipid composition. It is essential for the optimal function of numerous enzymes that are involved in mitochondrial energy metabolism (Wikipedia). Cardiolipin biosynthesis occurs mainly in the mitochondria, but there also exists an alternative synthesis route for CDP-diacylglycerol that takes place in the endoplasmic reticulum. This second route may supplement this pathway. All membrane-localized enzymes are coloured dark green in the image. First, dihydroxyacetone phosphate (or glycerone phosphate) from glycolysis is used by the cytosolic enzyme glycerol-3-phosphate dehydrogenase [NAD(+)] to synthesize sn-glycerol 3-phosphate. Second, the mitochondrial outer membrane enzyme glycerol-3-phosphate acyltransferase esterifies an acyl-group to the sn-1 position of sn-glycerol 3-phosphate to form 1-acyl-sn-glycerol 3-phosphate (lysophosphatidic acid or LPA). Third, the enzyme 1-acyl-sn-glycerol-3-phosphate acyltransferase converts LPA into phosphatidic acid (PA or 1,2-diacyl-sn-glycerol 3-phosphate) by esterifying an acyl-group to the sn-2 position of the glycerol backbone. PA is then transferred to the inner mitochondrial membrane to continue cardiolipin synthesis. Fourth, magnesium-dependent phosphatidate cytidylyltransferase catalyzes the conversion of PA into CDP-diacylglycerol. Fifth, CDP-diacylglycerol--glycerol-3-phosphate 3-phosphatidyltransferase synthesizes phosphatidylglycerophosphate (PGP). Sixth, phosphatidylglycerophosphatase and protein-tyrosine phosphatase dephosphorylates PGP to form phosphatidylglycerol (PG). Last, cardiolipin synthase catalyzes the synthesis of cardiolipin by transferring a phosphatidyl group from a second CDP-diacylglycerol to PG. It requires a divalent metal cation cofactor.

## Reactions among these elements
1. Dihydroxyacetone phosphate + NADH => Glycerol 3-phosphate + NAD; catalysed by Glycerol-3-phosphate dehydrogenase [NAD(+)], cytoplasmic (GPD1)
2. CDP-DG(14:0/16:0) + Glycerol 3-phosphate => PGP(14:0/16:0) + Cytidine monophosphate; catalysed by CDP-diacylglycerol--glycerol-3-phosphate 3-phosphatidyltransferase, mitochondrial
3. Tetradecanoyl-CoA  + Glycerol 3-phosphate => Coenzyme A + LysoPA(14:0/0:0); catalysed by Glycerol-3-phosphate acyltransferase (GPAM), glycerol-3-phosphate acyltransferase

## Proteins
Glycerol-3-phosphate dehydrogenase [NAD(+)], cytoplasmic (GPD1, P21695); 1-Acyl-sn-glycerol-3-phosphate acyltransferase epsilon (AGPAT5, Q9NUQ2); Phosphatidate cytidylyltransferase 2 (CDS2, O95674); CDP-diacylglycerol--glycerol-3-phosphate 3-phosphatidyltransferase, mitochondrial (PGS1, Q32NB8); Phosphatidylglycerophosphatase and protein-tyrosine phosphatase 1 (PTPMT1, Q8WUK0); Cardiolipin synthase (CRLS1, Q9UJA2); Glycerol-3-phosphate acyltransferase

## Genes in the diagram
GPAM

## Metabolites
CDP-DG(14:0/16:0); CDP-DG(22:5(4Z,7Z,10Z,13Z,16Z)/22:5(7Z,10Z,13Z,16Z,19Z)); Coenzyme A; Cytidine monophosphate; Cytidine triphosphate; Dihydroxyacetone phosphate; Glycerol 3-phosphate; Hydrogen Ion; LysoPA(14:0/0:0); NAD; NADH; PA(14:0/16:0); PG(16:0/16:0); PGP(14:0/16:0); Phosphate; Pyrophosphate; Tetradecanoyl-CoA ; Water

## References
PMID 16678169, PMID 21173190, PMID 22409430, PMID 18238778, PMID 16460752